Starch and sucrose metabolism in an organism or community that the file does not name
Subsystem of universe_grampos (cdanielmachado/carveme), a genome-scale metabolic model of an organism or community that the file does not name. It holds 18 reactions.
The model file names no subsystems; reactions are grouped by the subsystem or pathway that their identifiers have in BiGG, VMH, KEGG or MetaCyc, so a group may be only a fragment of its pathway.

reaction | equation | compartment | EC | gene rule | PMID
6PHBG_2 | Cellobiose 6 phosphate C12H21O14P + H2O -> D-Glucose 6-phosphate + D-Glucose + 2 H+ | cytosol | - | - | -
FFSD1r: Beta-fructofuranosidase | H2O + Alpha,alpha'-Trehalose 6-phosphate <-> D-Fructose + D-Glucose 6-phosphate | cytosol | - | - | -
MAL6PG: Maltose 6  phosphate glucosidase | H2O + Maltose 6'-phosphate <-> D-Glucose 6-phosphate + D-Glucose | cytosol | 3.2.1.122 | - | -
BGLA: Beta-glucosidase | Cellobiose + H2O <-> 2 D-Glucose | cytosol | 3.2.1.21, 3.2.1.74 | - | -
BGLK: Beta-glucoside kinase | ATP + Cellobiose + H2O -> ADP + D-Glucose 6-phosphate + D-Glucose + H+ | cytosol | - | - | -
FFSD_2 | H2O + Sucrose 6-phosphate -> Beta-D-fructose + D-Glucose 6-phosphate | cytosol | - | - | -
GLCS3_1: Glycogen synthase  ADPGlc   4 units | 4 ADPglucose -> 4 ADP + Glycogen 4 units linear glucan + 4 H+ | cytosol | - | - | -
GLBRAN3: 1 4 alpha glucan branching enzyme  glyg4n   bglyg4n | Glycogen 4 units linear glucan -> Branching glycogen 4 units | cytosol | - | - | -
GLCP4: Glycogen phosphorylase  4 units | Branching glycogen 4 units + 4 Phosphate -> 4 D-Glucose 1-phosphate | cytosol | - | - | -
GLDBRAN3: Glycogen debranching enzyme  bglyg4n   glyg4n | Branching glycogen 4 units -> Glycogen 4 units linear glucan | cytosol | - | - | -
GLCP3: Glycogen phosphorylase  4 units | Glycogen 4 units linear glucan + 4 Phosphate -> 4 D-Glucose 1-phosphate | cytosol | - | - | -
ISOAML: Isoamylase | Branching glycogen 4 units + H2O -> Maltotetraose | cytosol | - | - | -
MAK: RXN-12960 | ATP + Maltose <-> ADP + H+ + Alpha-maltose 1-phosphate | cytosol | - | - | -
MALTT: Maltosyltransferase  4 units specific | 2 Alpha-maltose 1-phosphate -> Glycogen 4 units linear glucan + 2 Phosphate | cytosol | - | - | -
MALT: Alpha glucosidase | H2O + Maltose -> 2 D-Glucose | cytosol | 3.2.1.20 | - | -
MPL: Maltose phosphorylase | Maltose + Phosphate -> Beta D Glucose 1 phosphate + D-Glucose | cytosol | 2.4.1.8 | - | -
PGMT_2 | Beta D Glucose 1 phosphate -> D-Glucose 6-phosphate | cytosol | - | - | -
PEPA: MNXR86162 | Maltose + Phosphate -> H2O + Maltose 6'-phosphate | cytosol | - | - | -